Pathway: Nucleotide metabolism - Virgibacillus necropolis
KEGG pathway vne01232
Organism: Virgibacillus necropolis (Prokaryotes > Bacteria > Bacilli > Virgibacillus)
Projected from a reference pathway through KEGG orthologs, so not all of it need apply to this organism.
Class: Pathway map

[Deoxyribonucleotide biosynthesis, ADP/GDP/CDP/UDP => dATP/dGTP/dCTP/dUTP (module M00053, complete in this genome)]
1. ADP => dADP. dADP + Thioredoxin disulfide + H2O <=> Thioredoxin + ADP (R02017, EC 1.17.4.1). Catalysed by ribonucleoside-diphosphate reductase alpha chain: CFK40_09675, CFK40_09680, CFK40_20150; ribonucleoside-diphosphate reductase beta chain: CFK40_20145.
2. dADP <=> dATP. ATP + dADP <=> ADP + dATP (R01137, EC 2.7.4.6). Catalysed by nucleoside-diphosphate kinase: CFK40_11060.
3. New starting compound: GDP => dGDP. dGDP + Thioredoxin disulfide + H2O <=> GDP + Thioredoxin (R02019, EC 1.17.4.1). Catalysed by ribonucleoside-diphosphate reductase alpha chain: CFK40_09675, CFK40_09680, CFK40_20150; ribonucleoside-diphosphate reductase beta chain: CFK40_20145.
4. dGDP <=> dGTP. ATP + dGDP <=> ADP + dGTP (R01857, EC 2.7.4.6). Catalysed by nucleoside-diphosphate kinase: CFK40_11060.
5. New starting compound: CDP => dCDP. dCDP + Thioredoxin disulfide + H2O <=> Thioredoxin + CDP (R02024, EC 1.17.4.1). Catalysed by ribonucleoside-diphosphate reductase alpha chain: CFK40_09675, CFK40_09680, CFK40_20150; ribonucleoside-diphosphate reductase beta chain: CFK40_20145.
6. dCDP <=> dCTP. ATP + dCDP <=> ADP + dCTP (R02326, EC 2.7.4.6). Catalysed by nucleoside-diphosphate kinase: CFK40_11060.
7. New starting compound: UDP <=> dUDP. dUDP + Thioredoxin disulfide + H2O <=> Thioredoxin + UDP (R02018, EC 1.17.4.1). Catalysed by ribonucleoside-diphosphate reductase alpha chain: CFK40_09675, CFK40_09680, CFK40_20150; ribonucleoside-diphosphate reductase beta chain: CFK40_20145.
8. dUDP <=> dUTP. ATP + dUDP <=> ADP + dUTP (R02331, EC 2.7.4.6). Catalysed by nucleoside-diphosphate kinase: CFK40_11060.

[Guanine ribonucleotide biosynthesis, IMP => GDP,GTP (module M00050, complete in this genome)]
1. IMP => Xanthosine 5'-phosphate. IMP + NAD+ + H2O <=> Xanthosine 5'-phosphate + NADH + H+ (R01130, EC 1.1.1.205). Catalysed by IMP dehydrogenase: CFK40_01585.
2. Xanthosine 5'-phosphate => GMP. ATP + Xanthosine 5'-phosphate + Ammonia <=> AMP + Diphosphate + GMP (R01230, EC 6.3.5.2). Catalysed by GMP synthase (glutamine-hydrolysing): CFK40_19375. Alternatively: ATP + Xanthosine 5'-phosphate + L-Glutamine + H2O <=> AMP + Diphosphate + GMP + L-Glutamate (R01231, EC 6.3.5.2). Catalysed by GMP synthase (glutamine-hydrolysing): CFK40_19375.
3. GMP <=> GDP. ATP + GMP <=> ADP + GDP (R00332, EC 2.7.4.8). Catalysed by guanylate kinase: CFK40_17945.
4. GDP <=> GTP. ATP + GDP <=> ADP + GTP (R00330, EC 2.7.4.6). Catalysed by nucleoside-diphosphate kinase: CFK40_11060.

[Pyrimidine ribonucleotide biosynthesis, UMP => UDP/UTP,CDP/CTP (module M00052, complete in this genome)]
1. UMP <=> UDP. ATP + UMP <=> ADP + UDP (R00158, EC 2.7.4.22). Catalysed by uridylate kinase: CFK40_12125.
2. UDP <=> UTP. ATP + UDP <=> ADP + UTP (R00156, EC 2.7.4.6). Catalysed by nucleoside-diphosphate kinase: CFK40_11060.
3. UTP => CTP. ATP + UTP + Ammonia <=> ADP + Orthophosphate + CTP (R00571, EC 6.3.4.2). Catalysed by CTP synthase: CFK40_03010. Alternatively: ATP + UTP + L-Glutamine + H2O <=> ADP + Orthophosphate + CTP + L-Glutamate (R00573, EC 6.3.4.2). Catalysed by CTP synthase: CFK40_03010.
4. CTP <=> CDP. ATP + CDP <=> ADP + CTP (R00570, EC 2.7.4.6). Catalysed by nucleoside-diphosphate kinase: CFK40_11060.

[Adenine ribonucleotide biosynthesis, IMP => ADP,ATP (module M00049, complete in this genome)]
1. IMP => N6-(1,2-Dicarboxyethyl)-AMP. GTP + IMP + L-Aspartate <=> GDP + Orthophosphate + N6-(1,2-Dicarboxyethyl)-AMP (R01135, EC 6.3.4.4). Catalysed by adenylosuccinate synthase: CFK40_01790.
2. N6-(1,2-Dicarboxyethyl)-AMP => AMP. N6-(1,2-Dicarboxyethyl)-AMP <=> Fumarate + AMP (R01083, EC 4.3.2.2). Catalysed by adenylosuccinate lyase: CFK40_19325.
3. AMP <=> ADP. ATP + AMP <=> 2 ADP (R00127, EC 2.7.4.3). Catalysed by adenylate kinase: CFK40_00855.
4. ADP <=> ATP. ATP + NDP <=> ADP + Nucleoside triphosphate (R00331, EC 2.7.4.6). Catalysed by nucleoside-diphosphate kinase: CFK40_11060.

[Pyrimidine deoxyribonucleotide biosynthesis, UDP => dTTP (module M00938, partly present)]
1. UDP <=> dUDP. Reaction R02018 (CFK40_09675, CFK40_09680, CFK40_20150, CFK40_20145), as in step 7 of module M00053.
2. dUDP <=> dUTP. Reaction R02331 (CFK40_11060), as in step 8 of module M00053.
3. dUTP => dUMP. Reaction R02100. No gene is listed for this step.
4. dUMP => dTMP. dUMP + 5,10-Methylenetetrahydrofolate <=> Dihydrofolate + dTMP (R02101, EC 2.1.1.45). Catalysed by thymidylate synthase: CFK40_11310.
5. dTMP => dTDP. ATP + dTMP <=> ADP + dTDP (R02094, EC 2.7.4.9). Catalysed by dTMP kinase: CFK40_01460.
6. dTDP <=> dTTP. ATP + dTDP <=> ADP + dTTP (R02093, EC 2.7.4.6). Catalysed by nucleoside-diphosphate kinase: CFK40_11060.

[Adenine ribonucleotide degradation, AMP => Urate (module M00958, partly present)]
1. AMP => IMP. Reaction R00181. No gene is listed for this step.
2. IMP => Inosine. IMP + H2O <=> Inosine + Orthophosphate (R01126, EC 3.1.3.5). Catalysed by 5'-nucleotidase: CFK40_07455.
3. From the substrate of step 1: AMP => Adenosine. AMP + H2O <=> Adenosine + Orthophosphate (R00183, EC 3.1.3.5). Catalysed by 5'-nucleotidase: CFK40_07455.
4. Adenosine => Inosine. Adenosine + H2O <=> Inosine + Ammonia (R01560, EC 3.5.4.4). Catalysed by purine-nucleoside/S-methyl-5'-thioadenosine phosphorylase / adenosine deaminase: CFK40_12885.
5. Inosine <=> Hypoxanthine. Inosine + Orthophosphate <=> Hypoxanthine + alpha-D-Ribose 1-phosphate (R01863, EC 2.4.2.1). Catalysed by purine-nucleoside phosphorylase: CFK40_10775; purine-nucleoside phosphorylase: deoD (CFK40_07605); purine-nucleoside/S-methyl-5'-thioadenosine phosphorylase / adenosine deaminase: CFK40_12885.
6. Hypoxanthine => Xanthine. Reaction R01768 or R01769. No gene is listed for this step.
7. Xanthine => Urate. Reaction R02103 or R02107. No gene is listed for this step.

[Guanine ribonucleotide degradation, GMP => Urate (module M00959, partly present)]
1. GMP => Guanosine. GMP + H2O <=> Guanosine + Orthophosphate (R01227, EC 3.1.3.5). Catalysed by 5'-nucleotidase: CFK40_07455.
2. Guanosine <=> Guanine. Guanosine + Orthophosphate <=> Guanine + alpha-D-Ribose 1-phosphate (R02147, EC 2.4.2.1). Catalysed by purine-nucleoside phosphorylase: CFK40_10775; purine-nucleoside phosphorylase: deoD; purine-nucleoside/S-methyl-5'-thioadenosine phosphorylase / adenosine deaminase: CFK40_12885.
3. Guanine => Xanthine. Reaction R01676. No gene is listed for this step.
4. Xanthine => Urate. Reaction R02103 or R02107. No gene is listed for this step.

[Further reactions]
- Adenine <=> AMP. AMP + Diphosphate <=> Adenine + 5-Phospho-alpha-D-ribose 1-diphosphate (R00190, EC 2.4.2.7). Catalysed by adenine phosphoribosyltransferase: CFK40_08935.
- Adenine => Hypoxanthine. Adenine + H2O <=> Hypoxanthine + Ammonia (R01244, EC 3.5.4.2). Catalysed by adenine deaminase: CFK40_15105, CFK40_19275.
- Hypoxanthine => IMP. IMP + Diphosphate <=> Hypoxanthine + 5-Phospho-alpha-D-ribose 1-diphosphate (R01132, EC 2.4.2.8). Catalysed by hypoxanthine phosphoribosyltransferase: hpt (CFK40_01245).
- GMP => IMP. IMP + Ammonia + NADP+ <=> GMP + NADPH + H+ (R01134, EC 1.7.1.7). Catalysed by GMP reductase: guaC (CFK40_14660).
- Deoxyguanosine => dGMP. ATP + Deoxyguanosine <=> ADP + dGMP (R01967, EC 2.7.1.113). Catalysed by deoxyguanosine kinase: CFK40_01545.
- dGMP => Deoxyguanosine. dGMP + H2O <=> Deoxyguanosine + Orthophosphate (R01968, EC 3.1.3.5). Catalysed by 5'-nucleotidase: CFK40_07455.
- Deoxyguanosine <=> Guanine. Deoxyguanosine + Orthophosphate <=> Guanine + 2-Deoxy-D-ribose 1-phosphate (R01969, EC 2.4.2.1). Catalysed by purine-nucleoside phosphorylase: CFK40_10775; purine-nucleoside phosphorylase: deoD.
- Guanine => GMP. GMP + Diphosphate <=> Guanine + 5-Phospho-alpha-D-ribose 1-diphosphate (R01229, EC 2.4.2.22, 2.4.2.8). Catalysed by hypoxanthine phosphoribosyltransferase: hpt; xanthine phosphoribosyltransferase: CFK40_19340.
- dGMP <=> dGDP. ATP + dGMP <=> ADP + dGDP (R02090, EC 2.7.4.8). Catalysed by guanylate kinase: CFK40_17945.
- Uracil => UMP. UMP + Diphosphate <=> Uracil + 5-Phospho-alpha-D-ribose 1-diphosphate (R00966, EC 2.4.2.9). Catalysed by uracil phosphoribosyltransferase: CFK40_03125; pyrimidine operon attenuation protein / uracil phosphoribosyltransferase: CFK40_12840.
- UMP => Uridine. UMP + H2O <=> Uridine + Orthophosphate (R00963, EC 3.1.3.5). Catalysed by 5'-nucleotidase: CFK40_07455.
- Uridine => UMP. ATP + Uridine <=> ADP + UMP (R00964, EC 2.7.1.48). Catalysed by uridine kinase: CFK40_09045, CFK40_13835.
- Uridine => UMP. GTP + Uridine <=> GDP + UMP (R00968, EC 2.7.1.48). Catalysed by uridine kinase: CFK40_09045, CFK40_13835.
- Uridine <=> Uracil. Uridine + Orthophosphate <=> Uracil + alpha-D-Ribose 1-phosphate (R01876, EC 2.4.2.2, 2.4.2.3). Catalysed by pyrimidine-nucleoside phosphorylase: deoA (CFK40_10780); uridine phosphorylase: CFK40_15680.
- CMP => Cytidine. CMP + H2O <=> Cytidine + Orthophosphate (R00511, EC 3.1.3.5). Catalysed by 5'-nucleotidase: CFK40_07455.
- Cytidine => CMP. ATP + Cytidine <=> ADP + CMP (R00513, EC 2.7.1.48). Catalysed by uridine kinase: CFK40_09045, CFK40_13835.
- CMP <=> CDP. ATP + CMP <=> ADP + CDP (R00512, EC 2.7.4.25). Catalysed by CMP/dCMP kinase: CFK40_10990.
- Cytidine => CMP. GTP + Cytidine <=> GDP + CMP (R00517, EC 2.7.1.48). Catalysed by uridine kinase: CFK40_09045, CFK40_13835.
- Cytidine => Uridine. Cytidine + H2O <=> Uridine + Ammonia (R01878, EC 3.5.4.5). Catalysed by cytidine deaminase: CFK40_11230.
- Cytidine <=> Cytosine. Cytidine + Orthophosphate <=> Cytosine + alpha-D-Ribose 1-phosphate (R02296, EC 2.4.2.2). Catalysed by pyrimidine-nucleoside phosphorylase: deoA.
- dCMP => dUMP. dCMP + H2O <=> dUMP + Ammonia (R01663, EC 3.5.4.12). Catalysed by dCMP deaminase: CFK40_09155.
- dUMP => dUDP. ATP + dUMP <=> ADP + dUDP (R02098, EC 2.7.4.9). Catalysed by dTMP kinase: CFK40_01460.
- dUMP => Deoxyuridine. dUMP + H2O <=> Deoxyuridine + Orthophosphate (R02102, EC 3.1.3.5). Catalysed by 5'-nucleotidase: CFK40_07455.
- Deoxyuridine => dUMP. ATP + Deoxyuridine <=> ADP + dUMP (R02099, EC 2.7.1.21). Catalysed by thymidine kinase: CFK40_03050.
- dCMP => Deoxycytidine. dCMP + H2O <=> Deoxycytidine + Orthophosphate (R01664, EC 3.1.3.5). Catalysed by 5'-nucleotidase: CFK40_07455.
- Deoxycytidine => dCMP. ATP + Deoxycytidine <=> ADP + dCMP (R01666, EC 2.7.1.74). Catalysed by deoxyadenosine/deoxycytidine kinase: CFK40_01550.
- dCMP <=> dCDP. ATP + dCMP <=> ADP + dCDP (R01665, EC 2.7.4.25). Catalysed by CMP/dCMP kinase: CFK40_10990.
- Deoxycytidine => Deoxyuridine. Deoxycytidine + H2O <=> Deoxyuridine + Ammonia (R02485, EC 3.5.4.5). Catalysed by cytidine deaminase: CFK40_11230.
- dTMP => Thymidine. dTMP + H2O <=> Thymidine + Orthophosphate (R01569, EC 3.1.3.5). Catalysed by 5'-nucleotidase: CFK40_07455.
- Thymidine => dTMP. ATP + Thymidine <=> ADP + dTMP (R01567, EC 2.7.1.21). Catalysed by thymidine kinase: CFK40_03050.
- Thymidine <=> Thymine. Thymidine + Orthophosphate <=> Thymine + 2-Deoxy-D-ribose 1-phosphate (R01570, EC 2.4.2.2). Catalysed by pyrimidine-nucleoside phosphorylase: deoA.
- Inosine => Hypoxanthine. Inosine + H2O <=> Hypoxanthine + D-Ribose (R01770, EC 3.2.2.1). Catalysed by purine nucleosidase: CFK40_06945.
- Adenosine => Adenine. Adenosine + H2O <=> Adenine + D-Ribose (R01245, EC 3.2.2.1). Catalysed by purine nucleosidase: CFK40_06945.
- Adenosine <=> Adenine. Adenosine + Orthophosphate <=> Adenine + alpha-D-Ribose 1-phosphate (R01561, EC 2.4.2.1). Catalysed by purine-nucleoside phosphorylase: CFK40_10775; purine-nucleoside phosphorylase: deoD; purine-nucleoside/S-methyl-5'-thioadenosine phosphorylase / adenosine deaminase: CFK40_12885.
- Xanthine => Xanthosine 5'-phosphate. Xanthosine 5'-phosphate + Diphosphate <=> Xanthine + 5-Phospho-alpha-D-ribose 1-diphosphate (R02142, EC 2.4.2.22, 2.4.2.8). Catalysed by hypoxanthine phosphoribosyltransferase: hpt; xanthine phosphoribosyltransferase: CFK40_19340.
- Xanthosine 5'-phosphate => Xanthosine. Xanthosine 5'-phosphate + H2O <=> Xanthosine + Orthophosphate (R02719, EC 3.1.3.5). Catalysed by 5'-nucleotidase: CFK40_07455.
- Xanthosine => Xanthine. Xanthosine + H2O <=> Xanthine + D-Ribose (R02143, EC 3.2.2.1). Catalysed by purine nucleosidase: CFK40_06945.
- Xanthosine <=> Xanthine. Xanthosine + Orthophosphate <=> Xanthine + alpha-D-Ribose 1-phosphate (R02297, EC 2.4.2.1). Catalysed by purine-nucleoside phosphorylase: CFK40_10775; purine-nucleoside phosphorylase: deoD.
- Guanosine => Guanine. Guanosine + H2O <=> Guanine + D-Ribose (R01677, EC 3.2.2.1). Catalysed by purine nucleosidase: CFK40_06945.
- XTP => Xanthosine 5'-phosphate. XTP + H2O <=> Xanthosine 5'-phosphate + Diphosphate (R02720, EC 3.6.1.66). Catalysed by XTP/dITP diphosphohydrolase: CFK40_08650.
- dIDP <=> dITP. ATP + dIDP <=> ADP + dITP (R03530, EC 2.7.4.6). Catalysed by nucleoside-diphosphate kinase: CFK40_11060.
- dITP => 2'-Deoxyinosine 5'-phosphate. dITP + H2O <=> 2'-Deoxyinosine 5'-phosphate + Diphosphate (R03531, EC 3.6.1.66). Catalysed by XTP/dITP diphosphohydrolase: CFK40_08650.
- 2'-Deoxyinosine 5'-phosphate => Deoxyinosine. 2'-Deoxyinosine 5'-phosphate + H2O <=> Deoxyinosine + Orthophosphate (R12958, EC 3.1.3.5). Catalysed by 5'-nucleotidase: CFK40_07455.
- Deoxyinosine <=> Hypoxanthine. Deoxyinosine + Orthophosphate <=> Hypoxanthine + 2-Deoxy-D-ribose 1-phosphate (R02748, EC 2.4.2.1). Catalysed by purine-nucleoside phosphorylase: CFK40_10775; purine-nucleoside phosphorylase: deoD.
- XTP => XDP. XTP + H2O <=> XDP + Orthophosphate (R12589, EC 3.6.1.73). Catalysed by inosine/xanthosine triphosphatase: yjjX (CFK40_07990).
- ITP => IDP. ITP + H2O <=> IDP + Orthophosphate (R00719, EC 3.6.1.73). Catalysed by inosine/xanthosine triphosphatase: yjjX.
- IDP <=> ITP. ATP + IDP <=> ADP + ITP (R00722, EC 2.7.4.6). Catalysed by nucleoside-diphosphate kinase: CFK40_11060.
- dAMP <=> dADP. ATP + dAMP <=> ADP + dADP (R01547, EC 2.7.4.3). Catalysed by adenylate kinase: CFK40_00855.
- dAMP => Deoxyadenosine. dAMP + H2O <=> Deoxyadenosine + Orthophosphate (R02088, EC 3.1.3.5). Catalysed by 5'-nucleotidase: CFK40_07455.
- Deoxyadenosine => dAMP. ATP + Deoxyadenosine <=> ADP + dAMP (R02089, EC 2.7.1.76). Catalysed by deoxyadenosine/deoxycytidine kinase: CFK40_01550.
- Deoxyadenosine <=> Adenine. Deoxyadenosine + Orthophosphate <=> Adenine + 2-Deoxy-D-ribose 1-phosphate (R02557, EC 2.4.2.1). Catalysed by purine-nucleoside phosphorylase: CFK40_10775; purine-nucleoside phosphorylase: deoD.

[Modules complete in this genome]
- Adenine ribonucleotide biosynthesis, IMP => ADP,ATP (M00049)
- Guanine ribonucleotide biosynthesis, IMP => GDP,GTP (M00050)
- Pyrimidine ribonucleotide biosynthesis, UMP => UDP/UTP,CDP/CTP (M00052)
- Deoxyribonucleotide biosynthesis, ADP/GDP/CDP/UDP => dATP/dGTP/dCTP/dUTP (M00053)
